One subsystem of blankName (saracardoso/Metabolic_Models), a genome-scale metabolic model of Homo sapiens: 21 reactions and 474 genes.

1. MAR08643, EC 3.1.1.1, 3.1.1.84, 3.1.1.56
   cocaine + H2O → benzoate + ecgonine-methyl ester + H+  (cytosol)
   Genes: CES5A or CES3 or CES2 or CES1 Closed in the default model.

2. MAR08645, EC 3.1.1.84
   cocaine + H2O → benzoate + ecgonine-methyl ester + H+  (endoplasmic reticulum)
   Genes: CES2

3. MAR09465, EC 3.2.1.10
   H2O + isomaltose → 2 glucose  (extracellular)
   Genes: SI
   Evidence: PMID 17194452 Closed in the default model.

4. MAR09474, EC 2.1.1.6
   hippurate + SAM → H+ + O-methylhippurate + SAH  (cytosol)
   Genes: COMT or LRRC51 or TOMT
   Evidence: PMID 4436409

5. MAR09483, EC 3.4.21.59
   2 H2O + kinetensin → kinetensin 1-3 + kinetensin 4-8 + leucine  (extracellular)
   Genes: TPSD1 or TPSAB1 or TPSB2
   Evidence: PMID 1800960 Closed in the default model.

6. MAR09801, EC 2.7.1.81
   GTP + L-hydroxylysine ⇌ GDP + 5-Phosphonooxy-L-lysine  (cytosol)
   Genes: HYKK

7. MAR09807, EC 4.2.3.134
   H2O + 5-Phosphonooxy-L-lysine → 2-aminoadipate 6-semialdehyde + H+ + NH3 + Pi  (cytosol)
   Genes: PHYKPL

8. MAR09556, EC 3.2.1.23
   H2O + lactose-6-phosphate → lactose + Pi  (extracellular)
   Genes: LCT and GLB1L and GLB1 and TMPPE
   Evidence: PMID 3109378

9. MAR09561
   H2O + retinyl palmitate → H+ + palmitate + retinol  (extracellular)
   Genes: CLPS
   Evidence: PMID 10769148, 8017323

10. MAR09571, EC 2.3.2.2
   gamma-glutamyl-beta-cyanoalanine + H2O → glutamate + H+ + L-3-cyanoalanine  (extracellular)
   Genes: GGT5 or GGT1 or GGTLC2 or GGT7 or GGT2P or GGT6 or GGTLC3
   Evidence: PMID 1968061 Closed in the default model.

11. MAR09572, EC 2.3.2.2
   glutamate + 2 H+ + L-3-cyanoalanine → CO2 + gamma-glutamyl-3-aminopropiononitrile + H2O  (extracellular)
   Genes: GGT5 or GGT1 or GGTLC2 or GGT7 or GGT2P or GGT6 or GGTLC3
   Evidence: PMID 1968061 Closed in the default model.

12. Formation of Alanylalanine, EC 6.3.2.4
   ATP + 2 D-alanine → ADP + H+ + Pi + D-alanyl-D-alanine  (cytosol) Closed in the default model.

13. Hydrolysis of Alanylalanine
   H2O + D-alanyl-D-alanine → 2 alanine  (cytosol)
   Genes: CNDP2 or CNDP1
   Evidence: PMID 6993048, 4652039, 4919261, 20178671, 12473676 Closed in the default model.

14. MAR09488, EC 2.7.11.19
   2 [phosphorylase B] + 4 ATP → [phosphorylase A] + 4 ADP  (cytosol)
   Genes: (PHKA1 and PHKB and PHKG1) or PHKA2 or CALM2 or PHKG2 or CALM3 or CALM1

15. MAR09489, EC 3.1.3.17
   [phosphorylase A] + 4 H2O → 2 [phosphorylase B] + 4 H+ + 4 Pi  (cytosol)

16. MAR09493, EC 2.7.11.18
   MAM00190c + ATP → [myosin light chain]-phosphate + ADP  (cytosol)
   Genes: MYLK or MYLK2 or OBSL1 or MYLK3 or MYLK4 Closed in the default model.

17. MAR09494, EC 3.1.3.53
   [myosin light chain]-phosphate + H2O → MAM00190c + H+ + Pi  (cytosol) Closed in the default model.

18. MAR09516, EC 3.1.3.43
   [pyruvate dehydrogenase (acetyl transferring)]-phosphate + H2O → [pyruvate dehydrogenase (acetyl transferring)] + Pi  (cytosol)
   Genes: PDP1 or PDP2 Closed in the default model.

19. MAR09517, EC 2.7.11.2
   [pyruvate dehydrogenase (acetyl transferring)] + ATP → [pyruvate dehydrogenase (acetyl transferring)]-phosphate + ADP + H+  (cytosol)
   Genes: PDK4 or PDK2 or PDK3 or PDK1 Closed in the default model.

20. MAR09577, EC 2.7.11.1, 2.7.11.8, 2.7.11.9, 2.7.11.10, 2.7.11.11, 2.7.11.12, 2.7.11.13, 2.7.11.17, 2.7.11.21, 2.7.11.22, 2.7.11.24, 2.7.11.25, 2.7.11.30, 2.7.12.1, 2.7.12.2
   [protein] + ATP → ADP + phosphoprotein  (cytosol)
   Genes: (TGFBR1 and TGFBR2) or (IKBKB and CHUK) or (TRPM7 and TRPM6) or (CSNK2A2 and CSNK2A1) or (CDK8 and CDK19) or (RAF1 and BRAF) or CAMKK1 or PRKAR2B or MAP3K14 or MAP3K9 or CDKL3 or MARK4 or CDKL5 or CAMK1G or CDK11A or DYRK4 or MAP4K3 or MAP4K5 or CLK1 or PRKCH or VRK2 or MAP2K3 or DAPK2 or TRIO or MAPK9 or EIF2AK2 or CDK14 or CAMK2B or RIOK2 or CDK17 or WNK1 or HIPK2 or PKN2 or MAP2K4 or SLK or PRKCQ or CDK13 or PRKCZ or ROCK1 or MAST4 or MAPK6 or TESK2 or CSNK2A2 or CAMK2A or MAP4K4 or RPS6KA2 or MYO3B or PRKACA or RPS6KA6 or SPEG or MARK2 or STK10 or MAP3K13 or NUAK1 or MARK3 or MAP2K7 or PAK3 or ARAF or MKNK1 or MOK or STK17B or ULK2 or MAP3K4 or MAST2 or EIF2AK1 or NLK or AURKA or MAPKAPK5 or IRAK3 or MAP3K20 or MAP3K1 or MYO3A or SRPK1 or CDC7 or MAST3 or MKNK2 or MAPK1 or CDKL1 or VRK1 or RPS6KA5 or SGK2 or STK4 or CSNK2A1 or PAK5 or RIOK3 or PIM2 or CDK16 or STK24 or MAPK3 or SGK3 or RIPK2 or STK3 or MAP4K1 or DMPK or VRK3 or AURKC or DYRK1B or AKT2 or PRKD2 or MAST1 or CDK6 or PRKAG2 or LIMK1 or TESK1 or MAPK8 or BMPR1A or MAP3K8 or RPS6KB1 or PRKAR1A or MAP2K6 or MAPK10 or HIPK3 or CAMKK2 or MAK or MAPK14 or STK38 or CILK1 or PRP4K or TTK or CERT1 or CLK4 or CSNK1A1 or PRKAR2A or NEK11 or MAPKAPK3 or ACVR2B or NEK4 or ACVR1 or STK16 or PASK or STK25 or PRKD3 or AAK1 or MARK1 or AKT3 or CDK18 or NEK2 or RPS6KA1 or STK11 or SGK1 or NEK6 or NEK9 or MASTL or ACVR2A or CIT or PKN1 or CDK2 or ACVR1C or RIOK1 or GTF2F1 or STK35 or WNK4 or PRKCG or MAP2K2 or DYRK2 or PKMYT1 or EIF2AK4 or RIPK3 or PRKCSH or STK33 or PAK4 or MAP3K10 or PNCK or LATS1 or PRKAB2 or PRKAA1 or DSTYK or DCLK1 or CSNK1G2 or CDK7 or IRAK2 or CAMK1 or ROCK2 or ERN2 or STK26 or TAOK3 or SRPK2 or MAP3K7 or AMHR2 or CDK4 or ACVR1B or NEK3 or RPS6KC1 or CDK9 or PIM1 or RIPK1 or NEK1 or MAP2K5 or PAK6 or CDK15 or PRKG2 or BMPR1B or BMP2K or CDKL2 or ACVRL1 or MAP3K12 or TSSK4 or ULK3 or PDPK1 or MINK1 or CSNK1D or MAPK4 or HUNK or AKT1 or PLK4 or MAP3K6 or PRKACB or DYRK3 or MAP3K21 or CDC42BPA or CAMK2D or PLK2 or MYLK4 or TLK2 or CASK or TAF1 or PSKH2 or CAMK2G or PAK1 or ATM or CHEK1 or TAOK2 or LATS2 or CSNK1G3 or NEK7 or UHMK1 or CAMK4 or STK32B or PRKCA or LRRK1 or TNIK or TTN or CDK20 or MAPK13 or BUB1B or SMG1 or DYRK1A or PINK1 or PSKH1 or KALRN or PKN3 or BRSK1 or TAOK1 or SIK3 or NEK8 or RPS6KA4 or PRKAA2 or TSSK3 or MAPKAPK2 or HIPK1 or STK36 or NUAK2 or PRKCI or SNRK or PRKCD or STK17A or CDK5 or FASTK or PRKACG or WNK2 or MELK or STK32C or ILK or WEE1 or MAPK7 or PRKCB or PLK1 or CDK12 or DAPK3 or ULK4 or MAP4K2 or PBK or MLKL or MAP2K1 or CSNK1G1 or STK32A or BUB1 or MAP3K2 or SIK2 or CDK1 or DCLK2 or PRKCE or CDC42BPG or EIF2AK3 or TP53RK or MOS or OXSR1 or MAP3K11 or PLK3 or BRSK2 or ATR or RPS6KB2 or CLK2 or ULK1 or RPS6KA3 or TSSK6 or ERN1 or GAK or AURKB or CLK3 or CSNK1A1L or PAK2 or MAP3K15 or MAPK15 or LMTK1 or LIMK2 or CAMK1D or RIPK4 or TBK1 or CHEK2 or PRKX or IRAK1 or PRKD1 or SRPK3 or CDK10 or MAPK11 or PRKG1 or BCR or MAPK12 or PRKAR1B or SBK1 or LRRK2 or STK31 or PIK3R4 or WNK3 or DAPK1 or NEK5 or MAP3K5 or IRAK4 or PIM3 or TLK1 or STK39 or CDC42BPB or MAP3K3 or BMPR2 or WHR1 or CSNK2B or CDKL4 or TSSK2 or STK38L or TSSK1B or CSNK1E or WEE2 or CDK11B or CDK3 or PRKDC or IKBKE Closed in the default model.

21. MAR09578, EC 3.1.3.16
   H2O + phosphoprotein → [protein] + H+ + Pi  (cytosol)
   Genes: (PPP3CA and PPP3R1) or (PPP2R1A and PPP2CA) or (PPP2CB and PPP2R1A and PPP2R2A) or PPP5C or PHLPP2 or CTDP1 or PPP2R3A or PPP2R2C or DUSP13B or DUSP12 or PHLPP1 or SSH1 or PPEF1 or PPM1F or CDKN3 or PPM1A or PPP3CB or DUSP3 or PTPMT1 or DUSP16 or EPM2A or DUSP22 or PPM1G or PPP6C or PPP1R3C or DUSP1 or DUSP4 or PPP3CC or RPAP2 or STYXL1 or DUSP9 or PPP1R1B or ILKAP or DUSP26 or PPP1R1A or PPP2R1B or PPM1B or DUSP5 or DUSP6 or SSH2 or DUSP10 or DUSP11 or CTDSP1 or CTDSPL or DUSP15 or PPP4C or PPP1R3A or PPEF2 or PPP2R2B or DUSP2 or DUSP23 or SSU72 or DUSP19 or PPM1K or DUSP7 or PPM1M or UBLCP1 or DUSP18 or PPP2R3B or PPM1D or PPP1CA or SSH3 or PPM1E or CTDSP2 or PPP1R2 or DUSP8 or PPP1CC or PPP3R2 or DUSP28 or DUSP29 or DUSP21 or STYXL2 or PPP1CB or PGAM5 or DUSP14 Closed in the default model.

Subsystem: Isolated